Path2Models BMID000000142729: Tropane, piperidine and pyridine alkaloid biosynthesis
Organism: Mycobacterium canettii CIPT 140070008
3 reactions and 4 genes.
The model assigns no subsystems; reactions are grouped by the KEGG pathway of their KEGG reaction, so a group may be only a fragment of its pathway. Arrows are two-way because the pipeline did not curate directions.

reaction | equation | compartment | EC | gene rule | PMID
MNXR32168_i: L-Phenylalanine:2-oxoglutarate aminotransferase | 2-oxoglutarate + L-phenylalanine <=> keto-phenylpyruvate + L-glutamate | intracellular | 2.6.1.1, 2.6.1.24, 2.6.1.42, 2.6.1.5, 2.6.1.57, 2.6.1.58, 2.6.1.60, 2.6.1.7, 2.6.1.9 | BN43_30715 or BN43_31470 or BN43_90283 | -
MNXR8072_i: L-phenylalanine:pyruvate aminotransferase | pyruvate + L-phenylalanine <=> keto-phenylpyruvate + L-alanine zwitterion | intracellular | 2.6.1.58 | BN43_30715 or BN43_31470 or BN43_90283 | -
MNXR7284_i: L-Lysine:NAD+ 6-oxidoreductase (deaminating) | H2O + L-lysinium(1+) + NAD(+) <=> H(+) + NADH(2-) + NH4(+) + allysine zwitterion | intracellular | 1.4.1.18 | BN43_60305 | -